One subsystem of EMBL GEMs Pseudomonas stutzeri CGMCC 1 1803, a genome-scale metabolic model of Pseudomonas stutzeri CGMCC 1 1803: 4 reactions and 2 genes.
The model file names no subsystems; reactions are grouped by the subsystem or pathway that their identifiers have in BiGG, VMH, KEGG or MetaCyc, so a group may be only a fragment of its pathway.

1. Dihydroxy acid dehydratase  2 3 dihydroxy 3 methylpentanoate
   (R)-2,3-Dihydroxy-3-methylpentanoate -> H2O + R 2 Oxo 3 methylpentanoate  (cytosol)

2. Isoleucine dehydrogenase, EC 1.4.1.20, 1.4.1.9
   H2O + L-Isoleucine + NAD+ <-> H+ + NADH + Ammonium + R 2 Oxo 3 methylpentanoate  (cytosol)
   Genes: WP_013981770.1

3. Histidinol phosphate transaminase, EC 2.6.1.9
   L-Glutamate + 3-(Imidazol-4-yl)-2-oxopropyl phosphate -> 2-Oxoglutarate + H+ + L-Histidinol phosphate  (cytosol)
   Genes: WP_013982966.1

4. 5 deoxyribos 5 ylhomocysteinase, EC 4.4.1.21
   H2O + S-Ribosyl-L-homocysteine -> L-Homocysteine + D-Ribose  (cytosol)

Subsystem: Amino acids and related molecules